Cardiolipin Biosynthesis CL(16:1(9Z)/18:2(9Z,12Z)/18:2(9Z,12Z)/16:0) (SMP0077945, PW078961)

Organism: Bos taurus
Category: Metabolic

Steps:
1. NADH + Dihydroxyacetone phosphate + Hydrogen Ion => NAD + Glycerol 3-phosphate; enzyme: Glycerol-3-phosphate dehydrogenase [NAD(+)], cytoplasmic (GPD1)
2. Palmitoleyl-CoA + Glycerol 3-phosphate => Coenzyme A + LPA(16:1(9Z)/0:0); enzyme: Dihydroxyacetone phosphate acyltransferase (GNPAT)
3. Linoleoyl-CoA + LPA(16:1(9Z)/0:0) => Coenzyme A + PA(16:1(9Z)/18:2(9Z,12Z)); enzyme: 1-acyl-sn-glycerol-3-phosphate acyltransferase delta (AGPAT4)
4. Transport: PA(16:1(9Z)/18:2(9Z,12Z)) [Mitochondrial Outer Membrane] => PA(16:1(9Z)/18:2(9Z,12Z)) [Mitochondrial Inner Membrane]
5. PA(16:1(9Z)/18:2(9Z,12Z)) + Cytidine triphosphate => Pyrophosphate + CDP-DG(16:1(9Z)/18:2(9Z,12Z)); enzyme: Phosphatidate cytidylyltransferase 2 (CDS2); EC 2.7.7.41
6. CDP-DG(16:1(9Z)/18:2(9Z,12Z)) + Glycerol 3-phosphate => Cytidine monophosphate + PGP(16:1(9Z)/18:2(9Z,12Z)); enzyme: CDP-diacylglycerol--glycerol-3-phosphate 3-phosphatidyltransferase, mitochondrial (PGS1); EC 2.7.8.5
7. Water + PGP(16:1(9Z)/18:2(9Z,12Z)) => PG(16:1(9Z)/18:2(9Z,12Z)) + Phosphate; enzyme: Protein tyrosine phosphatase, mitochondrial 1 (PTPMT1)
8. PG(16:1(9Z)/18:2(9Z,12Z)) + CDP-DG(18:2(9Z,12Z)/16:0) => Cytidine monophosphate + CL(16:1(9Z)/18:2(9Z,12Z)/18:2(9Z,12Z)/16:0); enzyme: CRLS1 protein (CRLS1)

Linked pathways:
Glycolysis via Dihydroxyacetone phosphate

Proteins:
Glycerol-3-phosphate dehydrogenase [NAD(+)], cytoplasmic (GPD1, Q5EA88); Phosphatidate cytidylyltransferase 2 (CDS2, A0JNC1); Dihydroxyacetone phosphate acyltransferase (GNPAT, A4IF87); CDP-diacylglycerol--glycerol-3-phosphate 3-phosphatidyltransferase, mitochondrial (PGS1, Q2KJ28); CRLS1 protein (CRLS1, A5PJS7); Protein tyrosine phosphatase, mitochondrial 1 (PTPMT1, Q2NKZ7); 1-acyl-sn-glycerol-3-phosphate acyltransferase delta (AGPAT4, Q5E9R2)

Metabolites:
CDP-DG(16:1(9Z)/18:2(9Z,12Z)); CDP-DG(18:2(9Z,12Z)/16:0); CL(16:1(9Z)/18:2(9Z,12Z)/18:2(9Z,12Z)/16:0); Coenzyme A; Cytidine monophosphate; Cytidine triphosphate; Dihydroxyacetone phosphate; Glycerol 3-phosphate; Hydrogen Ion; LPA(16:1(9Z)/0:0); Linoleoyl-CoA; NAD; NADH; PA(16:1(9Z)/18:2(9Z,12Z)); PG(16:1(9Z)/18:2(9Z,12Z)); PGP(16:1(9Z)/18:2(9Z,12Z)); Palmitoleyl-CoA; Phosphate; Pyrophosphate; Water

Summary:
Cardiolipin (CL) is an important component of the inner mitochondrial membrane where it constitutes about 20% of the total lipid composition. It is essential for the optimal function of numerous enzymes that are involved in mitochondrial energy metabolism. (Wikipedia) Cardiolipin biosynthesis occurs mainly in the mitochondria, but there also exists an alternative synthesis route for CDP-diacylglycerol that takes place in the endoplasmic reticulum. This second route may supplement this pathway. All membrane-localized enzymes are coloured dark green in the image. First, dihydroxyacetone phosphate (or glycerone phosphate) from glycolysis is used by the cytosolic enzyme glycerol-3-phosphate dehydrogenase [NAD(+)] to synthesize sn-glycerol 3-phosphate. Second, the mitochondrial outer membrane enzyme glycerol-3-phosphate acyltransferase esterifies an acyl-group to the sn-1 position of sn-glycerol 3-phosphate to form 1-acyl-sn-glycerol 3-phosphate (lysophosphatidic acid or LPA). Third, the enzyme 1-acyl-sn-glycerol-3-phosphate acyltransferase converts LPA into phosphatidic acid (PA or 1,2-diacyl-sn-glycerol 3-phosphate) by esterifying an acyl-group to the sn-2 position of the glycerol backbone. PA is then transferred to the inner mitochondrial membrane to continue cardiolipin synthesis. Fourth, magnesium-dependent phosphatidate cytidylyltransferase catalyzes the conversion of PA into CDP-diacylglycerol. Fifth, CDP-diacylglycerol--glycerol-3-phosphate 3-phosphatidyltransferase synthesizes phosphatidylglycerophosphate (PGP). Sixth, phosphatidylglycerophosphatase and protein-tyrosine phosphatase dephosphorylates PGP to form phosphatidylglycerol (PG). Last, cardiolipin synthase catalyzes the synthesis of cardiolipin by transferring a phosphatidyl group from a second CDP-diacylglycerol to PG. It requires a divalent metal cation cofactor.